One subsystem of Pseudomonas putida KT2440 merged with RP_model_1_4 (brsynth/rptools), a genome-scale metabolic model of Pseudomonas putida KT2440: 4 reactions and 6 genes.

- H(+) + glutathione disulfide + NADPH -> NADP(+) + 2 glutathione in the cytoplasm. R50B943CA (EC 1.8.1.7), encoded by Q88GA5_PSEPK.
- glutathione disulfide + 2 H2O <-> H2O2 + 2 glutathione in the cytoplasm. RF77F3F23 (EC 1.11.1.9), encoded by Q88LQ5_PSEPK or Q88M88_PSEPK or Q88PS1_PSEPK.
- ATP + L-cysteine + L-glutamate -> H(+) + L-gamma-glutamyl-L-cysteine + ADP + phosphate in the cytoplasm. RD6890A99 (EC 6.3.2.2), encoded by GSH1_PSEPK.
- glycine + ATP + L-gamma-glutamyl-L-cysteine -> H(+) + glutathione + ADP + phosphate in the cytoplasm. RAFB654F (EC 6.3.2.3), encoded by GSHB_PSEPK.

Subsystem: seed:Glutathione Redox Metabolism/Glutathione disulfide to Glutathione